One subsystem of Lactobacillus rhamnosus L31 (Tjmoutinho/Lactobacillus), a genome-scale metabolic model of Lacticaseibacillus rhamnosus: 15 reactions and 15 genes.
The model file names no subsystems; reactions are grouped by the subsystem or pathway that their identifiers have in BiGG, VMH, KEGG or MetaCyc, so a group may be only a fragment of its pathway.

- 2-Oxoglutarate + L-histidinol-phosphate ⇌ L-Glutamate + imidazole acetol-phosphate in the cytosol. 5-Amino-2-oxopentanoate:2-oxoglutarate aminotransferase (EC 2.6.1.9), encoded by 1390386_._3_._peg_._631 or 1390386_._3_._peg_._643.
- H2O + N-Formyl-L-glutamate ⇌ L-Glutamate + Formate in the cytosol. N-Formyl-L-glutamate amidohydrolase (EC 3.5.1.68), encoded by 1390386_._3_._peg_._748.
- L-Glutamate + Formamide → H2O + N-Formimino-L-glutamate in the cytosol. N-Formimino-L-glutamate formiminohydrolase (EC 3.5.3.8), encoded by 1390386_._3_._peg_._954.
- L-Glutamate + 5-Formiminotetrahydrofolate ⇌ Tetrahydrofolate + N-Formimino-L-glutamate in the cytosol. 5-Formiminotetrahydrofolate:L-glutamate N-formiminotransferase (EC 2.1.2.5), encoded by 1390386_._3_._peg_._820.
- H2O + N-Formyl-L-aspartate ⇌ L-Aspartate + Formate in the cytosol. N-Formyl-L-aspartate amidohydrolase (EC 3.5.1.15, 3.5.1.8), encoded by 1390386_._3_._peg_._1927.
- ATP + PRPP → PPi + H+ + Phosphoribosyl-ATP in the cytosol. 1-(5-phospho-D-ribosyl)-ATP:diphosphate phospho-alpha-D-ribosyl-transferase (EC 2.4.2.17), encoded by 1390386_._3_._peg_._641.
- H2O + Phosphoribosyl-ATP → PPi + 2 H+ + Phosphoribosyl-AMP in the cytosol. Phosphoribosyl-ATP pyrophosphohydrolase (EC 3.6.1.31), encoded by (1390386_._3_._peg_._632 or 1390386_._3_._peg_._633) and 1390386_._3_._peg_._633.
- H2O + Phosphoribosyl-AMP ⇌ phosphoribosylformiminoaicar-phosphate in the cytosol. 1-(5-phospho-D-ribosyl)-AMP 1,6-hydrolase (EC 3.5.4.19), encoded by (1390386_._3_._peg_._632 or 1390386_._3_._peg_._633) and 1390386_._3_._peg_._633.
- H+ + phosphoribosylformiminoaicar-phosphate ⇌ phosphoribulosylformimino-AICAR-phosphate in the cytosol. N-(5'-Phospho-D-ribosylformimino)-5-amino-1- (5''-phospho-D-ribosyl)-4-imidazolecarboxamide ketol-isomerase (EC 5.3.1.16), encoded by 1390386_._3_._peg_._635.
- L-Glutamine + phosphoribulosylformimino-AICAR-phosphate → L-Glutamate + 2 H+ + D-erythro-imidazol-glycerol-phosphate + AICAR in the cytosol. Imidazole-glycerol-3-phosphate synthase (EC 2.4.2.-, 4.1.3.-, 4.3.2.10), encoded by 1390386_._3_._peg_._634.
- D-erythro-imidazol-glycerol-phosphate → H2O + imidazole acetol-phosphate in the cytosol. D-erythro-1-(Imidazol-4-yl)glycerol 3-phosphate hydro-lyase (EC 4.2.1.19), encoded by 1390386_._3_._peg_._637.
- H2O + L-histidinol-phosphate → Phosphate + L-Histidinol in the cytosol. L-Histidinol-phosphate phosphohydrolase (EC 3.1.3.15), encoded by 1390386_._3_._peg_._409.
- NAD + L-Histidinol ⇌ NADH + H+ + L-Histidinal in the cytosol. L-Histidinol:NAD+ oxidoreductase (EC 1.1.1.23), encoded by 1390386_._3_._peg_._639 or 1390386_._3_._peg_._639.
- H2O + NAD + L-Histidinal → NADH + 2 H+ + L-Histidine in the cytosol. L-Histidinal:NAD+ oxidoreductase (EC 1.1.1.23), encoded by 1390386_._3_._peg_._639 or 1390386_._3_._peg_._639.
- H2O + Anserine ⇌ beta-Alanine + 1-Methylhistidine in the cytosol. beta-Alanyl-N(pai)-methyl-L-histidine hydrolase (EC 3.4.13.20, 3.4.13.5), encoded by 1390386_._3_._peg_._2820.

Subsystem: Histidine metabolism